A KEGG organism pathway
Organism: Micavibrio aeruginosavorus EPB (Prokaryotes > Bacteria > Bdellovibrionota > Micavibrio)
Projected from a reference pathway through KEGG orthologs, so not all of it need apply to this organism.
Only part of this genome's gene assignments is listed here.

## Reactions
- Chloroacetaldehyde => Chloroacetic acid. Chloroacetaldehyde + NAD+ + H2O <=> Chloroacetic acid + NADH + H+ (R05286, EC 1.2.1.3). Catalysed by aldehyde dehydrogenase (NAD+): A11S_1412.
- trans-3-Chloroallyl aldehyde => trans-3-Chloroacrylic acid. trans-3-Chloroallyl aldehyde + H2O <=> trans-3-Chloroacrylic acid + 2 H+ (R05237, EC 1.2.1.3). Catalysed by aldehyde dehydrogenase (NAD+): A11S_1412.
- cis-3-Chloroallyl aldehyde => cis-3-Chloroacrylic acid. cis-3-Chloroallyl aldehyde + H2O <=> cis-3-Chloroacrylic acid + 2 H+ (R05238, EC 1.2.1.3). Catalysed by aldehyde dehydrogenase (NAD+): A11S_1412.

The pathway described above: Chloroalkane and chloroalkene degradation - Micavibrio aeruginosavorus EPB
KEGG pathway man00625
Class: Metabolism > Xenobiotics biodegradation and metabolism
